Organism: Mus musculus
Category: Metabolic
Propagated by homology from PW023506

Description
A triglyceride (TG, triacylglycerol, TAG, or triacylglyceride) is an ester derived from glycerol and three fatty acids. Triglycerides are the main constituents of body fat in humans and other animals, as well as vegetable fat. They are also present in the blood to enable the bidirectional transference of adipose fat and blood glucose from the liver, and are a major component of human skin oils. (Wikipedia) De novo biosynthesis of triglycerides is also known as the phosphatidic acid pathway, and it is mainly associated with the liver and adipose tissue. All membrane-localized enzymes are coloured dark green in the image. First, dihydroxyacetone phosphate (or glycerone phosphate) from glycolysis is used by the cytosolic enzyme glycerol-3-phosphate dehydrogenase [NAD(+)] to synthesize sn-glycerol 3-phosphate. Second, the mitochondrial outer membrane enzyme glycerol-3-phosphate acyltransferase esterifies an acyl-group to the sn-1 position of sn-glycerol 3-phosphate to form 1-acyl-sn-glycerol 3-phosphate (lysophosphatidic acid or LPA). The next three steps are localized to the endoplasmic reticulum membrane. The enzyme 1-acyl-sn-glycerol-3-phosphate acyltransferase converts LPA into phosphatidic acid (1,2-diacyl-sn-glycerol 3-phosphate) by esterifying an acyl-group to the sn-2 position of the glycerol backbone. Next, magnesium-dependent phosphatidate phosphatase catalyzes the conversion of phosphatidic acid into diacylglycerol. Last, the enzyme diacylglycerol O-acyltransferase synthesizes triacylglycerol from diacylglycerol and a fatty acyl-CoA.

Reactions among these elements
1. Dihydroxyacetone phosphate + NADH => Glycerol 3-phosphate + NAD; catalysed by Glycerol-3-phosphate dehydrogenase [NAD(+)], cytoplasmic (Gpd1)
2. Gondoyl-CoA + Glycerol 3-phosphate => Coenzyme A + LysoPA(20:1(11Z)/0:0); catalysed by Glycerol-3-phosphate acyltransferase (Gpam)
3. LysoPA(20:1(11Z)/0:0) + Eicosanoyl-CoA => Coenzyme A + PA(20:1(11Z)/20:0); catalysed by 1-Acyl-sn-glycerol-3-phosphate acyltransferase
4. PA(20:1(11Z)/20:0) + Water => DG(20:1(11Z)/20:0/0:0) + Phosphate; catalysed by Phosphatidate phosphatase
5. DG(20:1(11Z)/20:0/0:0) + Meadoyl-CoA => TG(20:1(11Z)/20:0/20:3(5Z,8Z,11Z)) + Coenzyme A; catalysed by Diacylglycerol O-acyltransferase

Proteins
Glycerol-3-phosphate dehydrogenase [NAD(+)], cytoplasmic (Gpd1, P13707); Glycerol-3-phosphate dehydrogenase [NAD(+)], cytoplasmic (Gpd1, Q5DTS5); Glycerol-3-phosphate acyltransferase; 1-acyl-sn-glycerol-3-phosphate acyltransferase

Genes in the diagram
Gpam, Agpat1, Lpin1, Dgat1

Metabolites
Coenzyme A; DG(20:1(11Z)/20:0/0:0); Dihydroxyacetone phosphate; Eicosanoyl-CoA; Glycerol 3-phosphate; Gondoyl-CoA; Hydrogen Ion; LysoPA(20:1(11Z)/0:0); Meadoyl-CoA; NAD; NADH; PA(20:1(11Z)/20:0); Phosphate; TG(20:1(11Z)/20:0/20:3(5Z,8Z,11Z)); Water

Pathway: De Novo Triacylglycerol Biosynthesis TG(20:1(11Z)/20:0/20:3(5Z,8Z,11Z)) (PW137819)